Pathway: Galactose metabolism - Streptococcus suis T15
KEGG pathway ssui00052
Organism: Streptococcus suis T15 (Prokaryotes > Bacteria > Bacilli > Streptococcus)
Derived from the reference map by orthology, which does not show that the pathway is active here.
Class: Metabolism > Carbohydrate metabolism

Galactose degradation, Leloir pathway, galactose => alpha-D-glucose-1P (module M00632, complete in this genome):
(1) D-Galactose <=> alpha-D-Galactose (R10619, EC 5.1.3.3). Catalysed by aldose 1-epimerase: galM (T15_0442).
(2) alpha-D-Galactose => alpha-D-Galactose 1-phosphate. ATP + alpha-D-Galactose <=> ADP + alpha-D-Galactose 1-phosphate (R01092, EC 2.7.1.6). Catalysed by galactokinase: galK (T15_0363).
(3) alpha-D-Galactose 1-phosphate + UDP-glucose <=> UDP-alpha-D-galactose + D-Glucose 1-phosphate. UDP-glucose + alpha-D-Galactose 1-phosphate <=> D-Glucose 1-phosphate + UDP-alpha-D-galactose (R00955, EC 2.7.7.12). Catalysed by UDPglucose--hexose-1-phosphate uridylyltransferase: galT (T15_0364).
(4) UDP-alpha-D-galactose <=> UDP-glucose. UDP-glucose <=> UDP-alpha-D-galactose (R00291, EC 5.1.3.2). Catalysed by UDP-glucose 4-epimerase: galE (T15_1453).

Further reactions:
* UDP-alpha-D-galactose <=> UDP-alpha-D-galactofuranose (R00505, EC 5.4.99.9). Catalysed by UDP-galactopyranose mutase: T15_1376.
* D-Tagatose 6-phosphate <=> D-Tagatose 1,6-bisphosphate. D-Tagatose 6-phosphate + ATP <=> D-Tagatose 1,6-bisphosphate + ADP (R03236, EC 2.7.1.11, 2.7.1.144). Catalysed by 6-phosphofructokinase 1: pfk (T15_1436); tagatose 6-phosphate kinase: lacC (T15_0895).
* D-Tagatose 1,6-bisphosphate <=> Glycerone phosphate + D-Glyceraldehyde 3-phosphate (R01069, EC 4.1.2.40). Catalysed by tagatose 1,6-diphosphate aldolase: lacD (T15_0704), T15_0896.
* D-Tagatose 6-phosphate <=> D-Tagatose 1,6-bisphosphate. CTP + D-Tagatose 6-phosphate <=> CDP + D-Tagatose 1,6-bisphosphate (R03237, EC 2.7.1.11). Catalysed by 6-phosphofructokinase 1: pfk.
* D-Tagatose 6-phosphate <=> D-Tagatose 1,6-bisphosphate. UTP + D-Tagatose 6-phosphate <=> UDP + D-Tagatose 1,6-bisphosphate (R03238, EC 2.7.1.11). Catalysed by 6-phosphofructokinase 1: pfk.
* D-Tagatose 6-phosphate <=> D-Tagatose 1,6-bisphosphate. ITP + D-Tagatose 6-phosphate <=> IDP + D-Tagatose 1,6-bisphosphate (R03239, EC 2.7.1.11). Catalysed by 6-phosphofructokinase 1: pfk.
* alpha-D-Glucose <=> alpha-D-Glucose 6-phosphate. ATP + alpha-D-Glucose <=> ADP + alpha-D-Glucose 6-phosphate (R01786, EC 2.7.1.2). Catalysed by glucokinase: glk (T15_1055), T15_1129.
* Lactose => Lactose 6'-phosphate. Protein N(pi)-phospho-L-histidine + Lactose <=> Protein histidine + Lactose 6'-phosphate (R04393, EC 2.7.1.207). Catalysed by lactose PTS system EIIA component: lacF (T15_0915); lactose PTS system EIICB component: T15_0916.
* Lactose 6'-phosphate => D-Galactose 6-phosphate. Lactose 6'-phosphate + H2O <=> beta-D-Glucose + D-Galactose 6-phosphate (R03256, EC 3.2.1.85). Catalysed by 6-phospho-beta-galactosidase: lacG (T15_0917).
* D-Galactose 6-phosphate <=> D-Tagatose 6-phosphate (R03240, EC 5.3.1.26). Catalysed by galactose-6-phosphate isomerase: lacA (T15_0893), T15_0894.
* Galactan => D-Galactose. Galactan + H2O <=> D-Galactose + Galactan (R01105, EC 3.2.1.23). Catalysed by beta-galactosidase: bgaB (T15_0437).
* alpha-D-Galactosyl-(1->3)-1D-myo-inositol <=> D-Galactose + myo-Inositol. alpha-D-Galactosyl-(1->3)-1D-myo-inositol + H2O <=> myo-Inositol + D-Galactose (R01194, EC 3.2.1.22). Catalysed by alpha-galactosidase: galA (T15_0159), T15_1558.
* Raffinose => Sucrose. Raffinose + H2O <=> D-Galactose + Sucrose (R01103, EC 3.2.1.22). Catalysed by alpha-galactosidase: galA, T15_1558.
* Sucrose => D-Glucose + D-Fructose. Sucrose + H2O <=> D-Fructose + D-Glucose (R00801, EC 3.2.1.26). Catalysed by beta-fructofuranosidase: sacA (T15_0630), T15_1879.
* Raffinose => Melibiose. Raffinose + H2O <=> Melibiose + D-Fructose (R02410, EC 3.2.1.26). Catalysed by beta-fructofuranosidase: sacA, T15_1879.
* Melibiose => D-Galactose + D-Glucose. Melibiose + H2O <=> D-Galactose + D-Glucose (R01101, EC 3.2.1.22). Catalysed by alpha-galactosidase: galA, T15_1558.
* Stachyose => D-Galactose + Raffinose. Stachyose + H2O <=> Raffinose + D-Galactose (R03634, EC 3.2.1.22). Catalysed by alpha-galactosidase: galA, T15_1558.
* Stachyose => D-Gal alpha 1->6D-Gal alpha 1->6D-Glucose. Stachyose + H2O <=> D-Gal alpha 1->6D-Gal alpha 1->6D-Glucose + D-Fructose (R03635, EC 3.2.1.26). Catalysed by beta-fructofuranosidase: sacA, T15_1879.
* D-Gal alpha 1->6D-Gal alpha 1->6D-Glucose => Melibiose + D-Galactose. D-Gal alpha 1->6D-Gal alpha 1->6D-Glucose + H2O <=> D-Galactose + Melibiose (R05549, EC 3.2.1.22). Catalysed by alpha-galactosidase: galA, T15_1558.
* D-Glucose 1-phosphate <=> UDP-glucose. UTP + D-Glucose 1-phosphate <=> Diphosphate + UDP-glucose (R00289, EC 2.7.7.9). Catalysed by UTP--glucose-1-phosphate uridylyltransferase: galU (T15_2109).
* D-Glucose 1-phosphate <=> alpha-D-Glucose 6-phosphate (R00959, EC 5.4.2.2). Catalysed by phosphoglucomutase: pgm (T15_1302).
* 3-beta-D-Galactosyl-sn-glycerol <=> Glycerol + D-Galactose. 3-beta-D-Galactosyl-sn-glycerol + H2O <=> D-Galactose + Glycerol (R01104, EC 3.2.1.22). Catalysed by alpha-galactosidase: galA, T15_1558.
* Epimelibiose <=> D-Mannose + D-Galactose. Epimelibiose + H2O <=> D-Mannose + D-Galactose (R01329, EC 3.2.1.22). Catalysed by alpha-galactosidase: galA, T15_1558.
* Melibiitol <=> D-Sorbitol + D-Galactose. Melibiitol + H2O <=> D-Sorbitol + D-Galactose (R02926, EC 3.2.1.22). Catalysed by alpha-galactosidase: galA, T15_1558.
* N-Acetyl-D-galactosamine => N-Acetyl-D-galactosamine 6-phosphate. N-Acetyl-D-galactosamine + Protein N(pi)-phospho-L-histidine <=> N-Acetyl-D-galactosamine 6-phosphate + Protein histidine (R08366, EC 2.7.1.-). Catalysed by N-acetylgalactosamine PTS system EIIA component: agaF (T15_0741); N-acetylgalactosamine PTS system EIIB component: agaV (T15_0743); N-acetylgalactosamine PTS system EIIC component: agaW (T15_0744); N-acetylgalactosamine PTS system EIID component: agaE (T15_0745).
* D-Galactosamine 6-phosphate => D-Tagatose 6-phosphate. D-Galactosamine 6-phosphate + H2O <=> D-Tagatose 6-phosphate + Ammonia (R08365, EC 3.5.99.-). Catalysed by D-galactosamine 6-phosphate deaminase/isomerase: agaS (T15_0175).
* D-Galactosamine => D-Galactosamine 6-phosphate. D-Galactosamine + Protein N(pi)-phospho-L-histidine <=> D-Galactosamine 6-phosphate + Protein histidine (R08367, EC 2.7.1.-). Catalysed by N-acetylgalactosamine PTS system EIIA component: agaF.

Compounds on the reference map, across all species:
UDP-glucose; D-Glucose; UDP-alpha-D-galactose; D-Fructose 6-phosphate; Sucrose; D-Fructose; D-Glucose 1-phosphate; Glycerone phosphate; Glycerol; D-Glyceraldehyde 3-phosphate; D-Galactose; myo-Inositol; D-Mannose; Lactose; alpha-D-Glucose; alpha-D-Galactose 1-phosphate; Raffinose; D-Glyceraldehyde; alpha-D-Glucose 6-phosphate; D-Sorbitol; D-Tagatose; D-Galactonate; alpha-D-Galactose; D-Tagatose 6-phosphate; D-Galactose 6-phosphate; N-Acetyl-D-galactosamine; 2-Dehydro-3-deoxy-D-galactonate; alpha-D-Galactosyl-(1->3)-1D-myo-inositol; 2-Dehydro-3-deoxy-6-phospho-D-galactonate; Stachyose; Galactitol; D-Galactosamine; D-Galactono-1,5-lactone; D-Galactono-1,4-lactone; UDP-alpha-D-galactofuranose; D-Tagatose 1,6-bisphosphate; Lactose 6'-phosphate; Melibiitol; Epimelibiose; 3-beta-D-Galactosyl-sn-glycerol; Melibiose; D-Gal alpha 1->6D-Gal alpha 1->6D-Glucose; Galactan; Galactitol 1-phosphate; N-Acetyl-D-galactosamine 6-phosphate; D-Galactosamine 6-phosphate

Modules complete in this genome:
* Galactose degradation, Leloir pathway, galactose => alpha-D-glucose-1P (M00632)
* UDP-Gal biosynthesis, Gal => UDP-Gal (M00554)
* UDP-Galf biosynthesis, UDP-Glc => UDP-Galf (M01004)

Related pathways:
* Glycolysis / Gluconeogenesis; Pentose phosphate pathway; Pentose and glucuronate interconversions; Fructose and mannose metabolism; Amino sugar and nucleotide sugar metabolism
